One subsystem of Roseburia intestinalis L1 82 (maitevs/proyecto_redes), a genome-scale metabolic model of Roseburia intestinalis: 24 reactions and 13 genes.
The model file names no subsystems; reactions are grouped by the subsystem or pathway that their identifiers have in BiGG, VMH, KEGG or MetaCyc, so a group may be only a fragment of its pathway.

1. Peptidoglycan subunit synthesis
   H+ + Peptidoglycan polymer (n-1 subunits) + Undecaprenyl-diphospho-N-acetylmuramoyl-(N-acetylglucosamine)-L-ala-D-glu-meso-2,6-diaminopimeloyl-D-ala-D-ala → CO2 + Peptidoglycan polymer (n subunits) + Undecaprenyl diphosphate  (cytosol)
   Genes: (536231.5.peg.1510 and 536231.5.peg.1511) or 536231.5.peg.69

2. Minor teichoic acid synthesis (n=30)
   H2O + 30 UDP-N-acetyl-D-galactosamine(2-) + 30 UDPglucose ⇌ Minor teichoic acid (acetylgalactosamine glucose phosphate, n=30) + 30 UDP + 30 UMP  (cytosol)

3. Isoheptadecanoyl-UDP-glucosyltransferase (monoglucosyl)
   1,2-Diisoheptadecanoyl-sn-glycerol + UDPglucose ⇌ H+ + Monoglucosyl-1,2 diisoheptadecanoylglycerol + UDP  (cytosol)
   Genes: 536231.5.peg.1124

4. Isoheptadecanoyl-UDP-glucosyltransferase (diglucosyl)
   Monoglucosyl-1,2 diisoheptadecanoylglycerol + UDPglucose ⇌ Diglucosyl-1,2 diisoheptadecanoylglycerol + H+ + UDP  (cytosol)
   Genes: 536231.5.peg.1124

5. Isopentadecanoyl-UDP-glucosyltransferase (monoglucosyl)
   1,2-Diisopentadecanoyl-sn-glycerol + UDPglucose ⇌ H+ + Monoglucosyl-1,2 diisopentadecanoylglycerol + UDP  (cytosol)
   Genes: 536231.5.peg.1124

6. Isopentadecanoyl-UDP-glucosyltransferase (diglucosyl)
   Monoglucosyl-1,2 diisopentadecanoylglycerol + UDPglucose ⇌ Diglucosyl-1,2 diisopentadecanoylglycerol + H+ + UDP  (cytosol)
   Genes: 536231.5.peg.1124

7. Isotetradecanoyl-UDP-glucosyltransferase (monoglucosyl)
   1,2-Diisotetradecanoyl-sn-glycerol + UDPglucose ⇌ H+ + Monoglucosyl-1,2 diisotetradecanoylglycerol + UDP  (cytosol)
   Genes: 536231.5.peg.1124

8. Isotetradecanoyl-UDP-glucosyltransferase (diglucosyl)
   Monoglucosyl-1,2 diisotetradecanoylglycerol + UDPglucose ⇌ Diglucosyl-1,2 diisotetradecanoylglycerol + H+ + UDP  (cytosol)
   Genes: 536231.5.peg.1124

9. Isohexadecanoyl-UDP-glucosyltransferase (monoglucosyl)
   1,2-Diisohexadecanoyl-sn-glycerol + UDPglucose ⇌ H+ + Monoglucosyl-1,2 diisohexadecanoylglycerol + UDP  (cytosol)
   Genes: 536231.5.peg.1124

10. Isohexadecanoyl-UDP-glucosyltransferase (diglucosyl)
   Monoglucosyl-1,2 diisohexadecanoylglycerol + UDPglucose ⇌ Diglucosyl-1,2 diisohexadecanoylglycerol + H+ + UDP  (cytosol)
   Genes: 536231.5.peg.1124

11. Hexadecanoyl(palmitoyl)-glycerol-3-phosphate O-acyltransferase
   Glycerol 3-phosphate + Fa6coa,Iso-C16:0 CoA Isohexadecanoyl-CoA ⇌ 1-hexadecanoyl-sn-glycerol 3-phosphate + CoA  (cytosol)
   Genes: (536231.5.peg.1123 and 536231.5.peg.3052) or (536231.5.peg.3052 and 536231.5.peg.3505)

12. Tetradecanoyl-CoA(myristoyl)-glycerol-3-phosphate O-acyltransferase
   Glycerol 3-phosphate + Tetradecanoyl-CoA (n-C14:0CoA) ⇌ 1-tetradecanoyl-sn-glycerol 3-phosphate + CoA  (cytosol)
   Genes: (536231.5.peg.1123 and 536231.5.peg.3052) or (536231.5.peg.3052 and 536231.5.peg.3505)

13. CDP-glycerol polyglycerophosphate glycerophosphotransferase
   N-Acetyl-beta-D-mannosaminyl-1,4-N-acetyl-D- glucosaminyldiphosphoundecaprenol + 45 CDP-glycerol ⇌ 45 CMP + 45 H+ + Prenol-45n teichoic acid  (cytosol)
   Genes: 536231.5.peg.1365

14. Polyglycerol-phosphate alpha-glucosyltransferase
   Prenol-45n teichoic acid + 45 UDPglucose ⇌ 45 H+ + Prenol-45n teichoic acid-glucose substituted + 45 UDP  (cytosol)

15. Teichoic acid glucose substituted export
   Peptidoglycan polymer (n-1 subunits) + Prenol-45n teichoic acid-glucose substituted ⇌ Glycerol teichoic acid (n=45), linked, glucose substituted + Undecaprenyl phosphate  (cytosol)
   Genes: (536231.5.peg.1343 and 536231.5.peg.1344) or 536231.5.peg.1363 or (536231.5.peg.1391 and 536231.5.peg.1392)

16. Teichoic acid D-alanine substituted export
   Peptidoglycan polymer (n-1 subunits) + Prenol-45n teichoic acid-alanine substituted ⇌ Glycerol teichoic acid (n=45), linked,-D-ala substituted + Undecaprenyl phosphate  (cytosol)
   Genes: (536231.5.peg.1343 and 536231.5.peg.1344) or 536231.5.peg.1363 or (536231.5.peg.1391 and 536231.5.peg.1392)

17. Teichoic acid unsubstituted export
   Peptidoglycan polymer (n-1 subunits) + Prenol-45n teichoic acid ⇌ Glycerol teichoic acid (n=45), linked, unsubstituted + Undecaprenyl phosphate  (cytosol)
   Genes: (536231.5.peg.1343 and 536231.5.peg.1344) or 536231.5.peg.1363 or (536231.5.peg.1391 and 536231.5.peg.1392)

18. D-alanine-polyphosphoribitol ligase
   45 D-alanine + 45 ATP-energy + Prenol-45n teichoic acid → 45 AMP + 45 H2O + 45 Diphosphate + Prenol-45n teichoic acid-alanine substituted  (cytosol)

19. Myristoyl-UDP-glucosyltransferase monoglucosyl
   1,2-Diacyl-sn-glycerol (ditetradecanoyl, n-C14:0) + UDPglucose ⇌ H+ + Monoglucosyl-1,2 dimyristoylglycerol + UDP  (cytosol)
   Genes: 536231.5.peg.1124

20. Myristoyl-UDP-glucosyltransferase diglucosyl
   Monoglucosyl-1,2 dimyristoylglycerol + UDPglucose ⇌ Diglucosyl-1,2 dimyristoylglycerol + H+ + UDP  (cytosol)
   Genes: 536231.5.peg.1124

21. Palmitoyl-UDP-glucosyltransferase monoglucosyl
   1,2-Diacyl-sn-glycerol (dihexadecanoyl, n-C16:0) + UDPglucose ⇌ H+ + Monoglucosyl-1,2 dipalmitoylglycerol + UDP  (cytosol)
   Genes: 536231.5.peg.1124

22. Palmitoyl-UDP-glucosyltransferase diglucosyl
   Monoglucosyl-1,2 dipalmitoylglycerol + UDPglucose ⇌ Diglucosyl-1,2 dipalmitoylglycerol + H+ + UDP  (cytosol)
   Genes: 536231.5.peg.1124

23. Stearoyl-UDP-glucosyltransferase monoglucosyl
   1,2-Diacyl-sn-glycerol (dioctadecanoyl, n-C18:0) + UDPglucose → H+ + Monoglucosyl-1,2 distearoylglycerol + UDP  (cytosol)
   Genes: 536231.5.peg.1124

24. Stearoyl-UDP-glucosyltransferase diglucosyl
   Monoglucosyl-1,2 distearoylglycerol + UDPglucose → Diglucosyl-1,2 distearoylglycerol + H+ + UDP  (cytosol)
   Genes: 536231.5.peg.1124

Subsystem: Cell wall biosynthesis